One subsystem of AGORA2 Acinetobacter baumannii ABNIH6, a genome-scale metabolic model of Acinetobacter baumannii ABNIH6, version 2.01: 13 reactions and 14 genes.

1. 4-amino-5-hydroxymethyl-2-methylpyrimidine synthetase
   5-amino-1-(5-phospho-D-ribosyl)imidazole + Water => 4-Amino-5-hydroxymethyl-2-methylpyrimidine + glycolaldehyde + 0.5 O2 + hydrogenphosphate  (cytosol)
   Genes: Acinetobacter_baumannii_ABNIH6__.RAST.CDS.2731
   MetaNetX MNXR80464

2. hydroxymethylpyrimidine kinase (ATP), EC 2.7.1.49
   4-Amino-5-hydroxymethyl-2-methylpyrimidine + ATP => 4-Amino-2-methyl-5-phosphomethylpyrimidine + ADP + proton  (cytosol)
   Genes: Acinetobacter_baumannii_ABNIH6__.RAST.CDS.513
   MetaNetX MNXR2985

3. phosphomethylpyrimidine kinase, EC 2.7.4.7
   4-Amino-2-methyl-5-phosphomethylpyrimidine + ATP => 2-Methyl-4-amino-5-hydroxymethylpyrimidine diphosphate + ADP  (cytosol)
   Genes: 1094470.3.504_18.peg
   MetaNetX MNXR69768

4. thiamine-phosphate diphosphorylase, EC 2.5.1.3
   2-Methyl-4-amino-5-hydroxymethylpyrimidine diphosphate + 4-Methyl-5-(2-phosphoethyl)-thiazole + proton => Diphosphate + Thiamin monophosphate  (cytosol)
   Genes: Acinetobacter_baumannii_ABNIH6__.RAST.CDS.1632
   MetaNetX MNXR55960

5. thiamine-phosphate kinase, EC 2.7.4.16
   ATP + Thiamin monophosphate => ADP + Thiamine diphosphate  (cytosol)
   Genes: Acinetobacter_baumannii_ABNIH6__.RAST.CDS.3883

6. Thiamine-phosphate diphosphorylase
   2-Methyl-4-amino-5-hydroxymethylpyrimidine diphosphate + 4-Methyl-5-[2-(phosphonooxy)ethyl]-1,3-thiazole-2-carboxylate + 2 proton <=> Carbon dioxide + Diphosphate + Thiamin monophosphate  (cytosol)
   Genes: 1094470.3.1607_5.peg

7. 4-amino-2-methyl-5-phosphomethylpyrimidine synthetase
   5-amino-1-(5-phospho-D-ribosyl)imidazole + Water + Nicotinamide adenine dinucleotide => 4-Amino-2-methyl-5-phosphomethylpyrimidine + 2 Formate + 3 proton + Nicotinamide adenine dinucleotide - reduced  (cytosol)
   MetaNetX MNXR68362

8. 4-amino-2-methyl-5-phosphomethylpyrimidine synthetase
   5-amino-1-(5-phospho-D-ribosyl)imidazole + S-Adenosyl-L-methionine => 4-Amino-2-methyl-5-phosphomethylpyrimidine + carbon monoxide + 5-Deoxyadenosine + Formate + 2 proton + L-methionine  (cytosol)
   Genes: 1094470.3.2681_16.peg

9. Glycine oxidase, EC 1.4.3.19
   Glycine + O2 => Hydrogen peroxide + Iminoglycine  (cytosol)
   Genes: 1094470.3.299.peg
   MetaNetX MNXR94114

10. Thiazole synthase
   1-deoxy-D-xylulose 5-phosphate + Iminoglycine + Thiocarboxy-[ThiS protein] <=> 2-[(2R,5Z)-2-Carboxy-4-methylthiazol-5(2H)-ylidene]ethyl phosphate + 2 Water + proton + [ThiS protein]  (cytosol)
   Genes: 1094470.3.1743.peg

11. Glycine oxidase, EC 1.4.3.19, 1.4.3.3
   Glycine + Water + O2 => glyoxylate + Hydrogen peroxide + Ammonium  (cytosol)
   Genes: Acinetobacter_baumannii_ABNIH6__.RAST.CDS.300

12. hydroxyethylthiazole kinase, EC 2.7.1.50
   4-Methyl-5-(2-hydroxyethyl)-thiazole + ATP => 4-Methyl-5-(2-phosphoethyl)-thiazole + ADP + proton  (cytosol)
   Genes: Acinetobacter_baumannii_ABNIH6__.RAST.CDS.1896
   MetaNetX MNXR2946

13. thiazole phosphate synthesis
   ATP + L-cysteine + 1-deoxy-D-xylulose 5-phosphate + L-tyrosine => 4-Hydroxy-benzyl alcohol + 4-Methyl-5-(2-phosphoethyl)-thiazole + L-alanine + AMP + Carbon dioxide + Water + proton + Diphosphate  (cytosol)
   Genes: unknown gene and Acinetobacter_baumannii_ABNIH6__.RAST.CDS.1557 and Acinetobacter_baumannii_ABNIH6__.RAST.CDS.1769 and unknown genes and Acinetobacter_baumannii_ABNIH6__.RAST.CDS.1768
   MetaNetX MNXR69971

Genes: Acinetobacter_baumannii_ABNIH6__.RAST.CDS.2731, 1094470.3.2681_16.peg, 1094470.3.1743.peg, 1094470.3.299.peg, Acinetobacter_baumannii_ABNIH6__.RAST.CDS.300, Acinetobacter_baumannii_ABNIH6__.RAST.CDS.1896, Acinetobacter_baumannii_ABNIH6__.RAST.CDS.513, 1094470.3.504_18.peg, Acinetobacter_baumannii_ABNIH6__.RAST.CDS.1557, Acinetobacter_baumannii_ABNIH6__.RAST.CDS.1769, Acinetobacter_baumannii_ABNIH6__.RAST.CDS.1768, Acinetobacter_baumannii_ABNIH6__.RAST.CDS.3883, Acinetobacter_baumannii_ABNIH6__.RAST.CDS.1632, 1094470.3.1607_5.peg

Subsystem: Thiamine metabolism